# Cardiolipin Biosynthesis CL(15:0/16:0/16:1(9Z)/16:1(9Z)) (SMP0097782, PW098805)

Organism: Drosophila melanogaster
Category: Metabolite Pathway / Metabolic

## Description
Cardiolipin (CL) is an important component of the inner mitochondrial membrane where it constitutes about 20% of the total lipid composition. It is essential for the optimal function of numerous enzymes that are involved in mitochondrial energy metabolism (Wikipedia). Cardiolipin biosynthesis occurs mainly in the mitochondria, but there also exists an alternative synthesis route for CDP-diacylglycerol that takes place in the endoplasmic reticulum. This second route may supplement this pathway. All membrane-localized enzymes are coloured dark green in the image. First, dihydroxyacetone phosphate (or glycerone phosphate) from glycolysis is used by the cytosolic enzyme glycerol-3-phosphate dehydrogenase [NAD(+)] to synthesize sn-glycerol 3-phosphate. Second, the mitochondrial outer membrane enzyme glycerol-3-phosphate acyltransferase esterifies an acyl-group to the sn-1 position of sn-glycerol 3-phosphate to form 1-acyl-sn-glycerol 3-phosphate (lysophosphatidic acid or LPA). Third, the enzyme 1-acyl-sn-glycerol-3-phosphate acyltransferase converts LPA into phosphatidic acid (PA or 1,2-diacyl-sn-glycerol 3-phosphate) by esterifying an acyl-group to the sn-2 position of the glycerol backbone. PA is then transferred to the inner mitochondrial membrane to continue cardiolipin synthesis. Fourth, magnesium-dependent phosphatidate cytidylyltransferase catalyzes the conversion of PA into CDP-diacylglycerol. Fifth, CDP-diacylglycerol--glycerol-3-phosphate 3-phosphatidyltransferase synthesizes phosphatidylglycerophosphate (PGP). Sixth, phosphatidylglycerophosphatase and protein-tyrosine phosphatase dephosphorylates PGP to form phosphatidylglycerol (PG). Last, cardiolipin synthase catalyzes the synthesis of cardiolipin by transferring a phosphatidyl group from a second CDP-diacylglycerol to PG. It requires a divalent metal cation cofactor.

## Reactions
1. NADH + Dihydroxyacetone phosphate + Hydrogen Ion => NAD + Glycerol 3-phosphate; enzyme: Glycerol-3-phosphate dehydrogenase [NAD(+)], cytoplasmic (Gpdh)
2. Pentadecanoyl-CoA + Glycerol 3-phosphate => Coenzyme A + LPA(15:0/0:0); enzyme: BcDNA.GH07066 (mino)
3. Palmityl-CoA + LPA(15:0/0:0) => Coenzyme A + PA(15:0/16:0); enzyme: 1-acyl-sn-glycerol-3-phosphate acyltransferase (Agpat1)
4. Transport: PA(15:0/16:0) [Mitochondrial Outer Membrane] => PA(15:0/16:0) [Mitochondrial Inner Membrane]
5. Cytidine triphosphate + PA(15:0/16:0) => CDP-DG(15:0/16:0) + Pyrophosphate; enzyme: Phosphatidate cytidylyltransferase (CdsA-RA); EC 2.7.7.41
6. CDP-DG(15:0/16:0) + Glycerol 3-phosphate => Cytidine monophosphate + PGP(15:0/16:0); enzyme: CDP-diacylglycerol--glycerol-3-phosphate 3-phosphatidyltransferase (PL D); EC 2.7.8.5
7. PGP(15:0/16:0) + Water => PG(15:0/16:0) + Phosphate; enzyme: Phosphatidylglycerophosphatase and protein-tyrosine phosphatase 1 (PTPMT1)
8. PG(15:0/16:0) + CDP-DG(16:1(9Z)/16:1(9Z)) => Cytidine monophosphate + CL(15:0/16:0/16:1(9Z)/16:1(9Z)); enzyme: Probable cardiolipin synthase (CMP-forming) (CLS)

## Linked pathways
Glycolysis via Dihydroxyacetone phosphate

## Proteins
Phosphatidate cytidylyltransferase (CdsA-RA, B6IDT4); BcDNA.GH07066 (mino, Q9Y137); 1-acyl-sn-glycerol-3-phosphate acyltransferase (Agpat1, Q9VYJ4); Glycerol-3-phosphate dehydrogenase [NAD(+)], cytoplasmic (Gpdh, Q9VML0); CDP-diacylglycerol--glycerol-3-phosphate 3-phosphatidyltransferase (PL D, Q9VE36); Phosphatidylglycerophosphatase and protein-tyrosine phosphatase 1 (PTPMT1, Q9VCI6); Probable cardiolipin synthase (CMP-forming) (CLS, Q9VBN4)

## Metabolites
CDP-DG(15:0/16:0); CDP-DG(16:1(9Z)/16:1(9Z)); CL(15:0/16:0/16:1(9Z)/16:1(9Z)); Coenzyme A; Cytidine monophosphate; Cytidine triphosphate; Dihydroxyacetone phosphate; Glycerol 3-phosphate; Hydrogen Ion; LPA(15:0/0:0); NAD; NADH; PA(15:0/16:0); PG(15:0/16:0); PGP(15:0/16:0); Palmityl-CoA; Pentadecanoyl-CoA; Phosphate; Pyrophosphate; Water

## References
PMID 21676256, PMID 22409430, PMID 21985965, PMID 10731132, PMID 12537568, PMID 12537572